Pathway: Mismatch repair - Streptococcus suis BM407 (serotype 2)
KEGG pathway ssb03430
Organism: Streptococcus suis BM407 (serotype 2) (Prokaryotes > Bacteria > Bacilli > Streptococcus)
The steps and any description are KEGG's general ones. This genome's genes are matched to them by orthology.
Only part of this genome's gene assignments is listed here.
Class: Genetic Information Processing > Replication and repair

Genes
  lig (SSUBM407_0764): DNA ligase [K01972; EC 6.5.1.2]
  dnaE (SSUBM407_1321): DNA polymerase III alpha subunit [K02337; EC 2.7.7.7]
  dnaN (SSUBM407_0002): DNA polymerase III, beta chain [K02338; EC 2.7.7.7]
  SSUBM407_1434: putative DNA polymerase III delta subunit [K02340; EC 2.7.7.7]
  holB (SSUBM407_1206): putative DNA polymerase III, delta' subunit [K02341; EC 2.7.7.7]
  dnaH (SSUBM407_1517): DNA polymerase III subunit gamma/tau [K02343; EC 2.7.7.7]
  SSUBM407_0140: putative single stranded DNA-binding protein [K03111]
  ssb (SSUBM407_1702): single strand binding protein (SSB) [K03111]
  mutS (SSUBM407_1973): DNA mismatch repair protein MutS [K03555]
  mutL (SSUBM407_0053): DNA mismatch repair protein MutL [K03572]
  xseA (SSUBM407_1543): putative exodeoxyribonuclease VII large subunit [K03601; EC 3.1.11.6]
  xseB (SSUBM407_1542): putative exodeoxyribonuclease VII small subunit [K03602; EC 3.1.11.6]
  SSUBM407_0969: DNA helicase [K03657; EC 5.6.2.4]
  pcrA (SSUBM407_1148): putative ATP-dependent DNA helicase [K03657; EC 5.6.2.4]
  polC (SSUBM407_1816): DNA polymerase III PolC-type [K03763; EC 2.7.7.7]
  mutS2 (SSUBM407_0212): DNA mismatch repair protein MutS2 [K07456]
